adenine and adenosine salvage III in an organism or community that the file does not name
Subsystem of Cecum.out.p_ctg.gfa.seq.fa.len.circular.fa.009 (ParkinsonLab/ChickenGIT_modeling), a genome-scale metabolic model of an organism or community that the file does not name. It holds 11 reactions and 2 genes.

- Phosphate + Adenosine ⇌ Ribose 1-phosphate + Adenine in the cytosol. Adenosine:phosphate alpha-D-ribosyltransferase (EC 2.4.2.1), encoded by Cecum_out_p_ctg_gfa_seq_fa_len_circular__1097919_1097203.
- Phosphate + Deoxyadenosine ⇌ Adenine + deoxyribose-1-phosphate in the cytosol. Deoxyadenosine:orthophosphate ribosyltransferase (EC 2.4.2.1), encoded by Cecum_out_p_ctg_gfa_seq_fa_len_circular__1097919_1097203.
- Phosphate + Deoxyguanosine ⇌ deoxyribose-1-phosphate + Guanine in the cytosol. Deoxyguanosine:orthophosphate ribosyltransferase (EC 2.4.2.2, 2.4.2.4), encoded by Cecum_out_p_ctg_gfa_seq_fa_len_circular__1097919_1097203 or Cecum_out_p_ctg_gfa_seq_fa_len_circular__987183_988376.
- Phosphate + Guanosine ⇌ Ribose 1-phosphate + Guanine in the cytosol. guanosine:phosphate alpha-D-ribosyltransferase (EC 2.4.2.1), encoded by Cecum_out_p_ctg_gfa_seq_fa_len_circular__1097919_1097203.
- Phosphate + Inosine ⇌ Ribose 1-phosphate + HYXN in the cytosol. inosine:phosphate alpha-D-ribosyltransferase (EC 2.4.2.1), encoded by Cecum_out_p_ctg_gfa_seq_fa_len_circular__1097919_1097203.
- Phosphate + Deoxyinosine ⇌ deoxyribose-1-phosphate + HYXN in the cytosol. Deoxyinosine:orthophosphate ribosyltransferase (EC 2.4.2.2, 2.4.2.4), encoded by Cecum_out_p_ctg_gfa_seq_fa_len_circular__1097919_1097203 or Cecum_out_p_ctg_gfa_seq_fa_len_circular__987183_988376.
- Phosphate + Deoxyuridine ⇌ Uracil + deoxyribose-1-phosphate in the cytosol. deoxyuridine:orthophosphate 2-deoxy-D-ribosyltransferase (EC 2.4.2.2, 2.4.2.4), encoded by Cecum_out_p_ctg_gfa_seq_fa_len_circular__1097919_1097203 or Cecum_out_p_ctg_gfa_seq_fa_len_circular__987183_988376.
- Phosphate + Nebularine ⇌ Ribose 1-phosphate + Purine in the cytosol. purine-nucleoside:phosphate ribosyltransferase (EC 2.4.2.1), encoded by Cecum_out_p_ctg_gfa_seq_fa_len_circular__1097919_1097203.
- Phosphate + N-Ribosylnicotinamide → H+ + Ribose 1-phosphate + Nicotinamide in the cytosol. N-Ribosylnicotinamide:orthophosphate ribosyltransferase (EC 2.4.2.1), encoded by Cecum_out_p_ctg_gfa_seq_fa_len_circular__1097919_1097203.
- Phosphate + Nicotinate D-ribonucleoside → H+ + Ribose 1-phosphate + Niacin in the cytosol. Nicotinate D-ribonucleoside:orthophosphate ribosyltransferase (EC 2.4.2.1), encoded by Cecum_out_p_ctg_gfa_seq_fa_len_circular__1097919_1097203.
- Phosphate + Xanthosine → Ribose 1-phosphate + XAN in the cytosol. Xanthosine:orthophosphate ribosyltransferase (EC 2.4.2.1), encoded by Cecum_out_p_ctg_gfa_seq_fa_len_circular__1097919_1097203.

Genes: Cecum_out_p_ctg_gfa_seq_fa_len_circular__1097919_1097203, Cecum_out_p_ctg_gfa_seq_fa_len_circular__987183_988376